ph1_transposed_filled_constrained (YahyaFarooqi/AntiGEM): Exchange and demand reactions
Organism: Bacillus subtilis subsp. subtilis str. 168
16 reactions.

Boundary reactions, extracellular space, leaves the system: Acetate; CO2; Glycolate; H2O.

Boundary reactions, extracellular space, enters the system: Iron (Fe3+); D-Glucose; L-Glutamate; Calcium; Sulfate; L-Tryptophan; Potassium; Magnesium; O2; Phosphate.

Boundary reactions, extracellular space, both ways: Citrate; Ammonium.